One subsystem of Onthocola_B_stercoravium_corn_gapFilled_adapted (ParkinsonLab/Chicken_microbiome), a genome-scale metabolic model of an organism or community that the file does not name: 19 reactions and 17 genes.

reaction | equation | compartment | EC | gene rule | PMID
L-Tyrosine:tRNA(Tyr) ligase (AMP-forming) | ATP + L-Tyrosine + tRNA(Tyr) ⇌ PPi + H+ + AMP + L-Tyrosyl-tRNA(Tyr) | cytosol | 6.1.1.1 | k141_229_3965_5182 | -
L-Alanine:tRNA(Ala) ligase (AMP-forming) | ATP + L-Alanine + tRNA(Ala) ⇌ PPi + H+ + AMP + L-Alanyl-tRNA | cytosol | 6.1.1.7 | k141_79_4850_3075 | -
L-Arginine:tRNA(Arg) ligase (AMP-forming) | ATP + L-Arginine + tRNA(Arg) ⇌ PPi + H+ + AMP + L-Arginyl-tRNA | cytosol | 6.1.1.19 | k141_250_14506_12986 | -
L-Asparagine:tRNA(Asn) ligase (AMP-forming) | ATP + L-Asparagine + tRNA(Asn) ⇌ PPi + H+ + AMP + Asn-tRNA(Asn) | cytosol | 6.1.1.22 | k141_90_7664_6297 | -
L-Cysteine:tRNA(Cys) ligase (AMP-forming) | ATP + L-Cysteine + tRNA(Cys) ⇌ PPi + H+ + AMP + L-Cysteinyl-tRNA(Cys) | cytosol | 6.1.1.16 | k141_73_3325_4689 | -
L-Glutamine:tRNA(Gln) ligase (AMP-forming) | ATP + L-Glutamine + tRNA(Gln) ⇌ PPi + H+ + AMP + Gln-tRNA(Gln) | cytosol | 6.1.1.18 | - | -
Glycine:tRNA(Gly) ligase (AMP-forming) | ATP + Glycine + tRNA(Gly) → PPi + H+ + AMP + Glycyl-tRNA(Gly) | cytosol | 6.1.1.14 | k141_117_7039_8409 | -
L-Histidine:tRNA(His) ligase (AMP-forming) | ATP + L-Histidine + tRNA(His) ⇌ PPi + H+ + AMP + L-Histidyl-tRNA(His) | cytosol | 6.1.1.21 | k141_90_8930_7722 | -
L-Isoleucine:tRNA(Ile) ligase (AMP-forming) | ATP + L-Isoleucine + tRNA(Ile) → PPi + H+ + AMP + L-Isoleucyl-tRNA(Ile) | cytosol | 6.1.1.5 | k141_223_5883_8354 or k141_252_19996_17003 | -
L-Methionine:tRNAMet ligase (AMP-forming) | ATP + L-Methionine + tRNA(Met) ⇌ PPi + H+ + AMP + L-Methionyl-tRNA | cytosol | 6.1.1.10 | k141_178_5235_3769 | -
L-Phenylalanine:tRNA(Ala) ligase (AMP-forming) | ATP + L-Phenylalanine + tRNA(Phe) ⇌ PPi + H+ + AMP + L-Phenylalanyl-tRNA(Phe) | cytosol | 6.1.1.20 | k141_140_8534_7539 and k141_140_7457_5214 | -
L-Proline:tRNA(Pro) ligase (AMP-forming) | ATP + L-Proline + tRNA(Pro) ⇌ PPi + 2 H+ + AMP + L-Prolyl-tRNA(Pro) | cytosol | 6.1.1.15 | k141_189_3523_2120 | -
L-Serine:tRNA(Ser) ligase (AMP-forming) | ATP + L-Serine + tRNA(Ser) ⇌ PPi + 2 H+ + AMP + L-Seryl-tRNA(Ser) | cytosol | 6.1.1.11 | - | -
L-Threonine:tRNA(Thr) ligase (AMP-forming) | ATP + L-Threonine + tRNA(Thr) ⇌ PPi + 2 H+ + AMP + L-Threonyl-tRNA(Thr) | cytosol | 6.1.1.3 | k141_194_9224_10954 | -
L-Tryptophan -tRNA(Trp) ligase (AMP-forming) | ATP + L-Tryptophan + tRNA(Trp) → PPi + H+ + AMP + L-Tryptophanyl-tRNA(Trp) | cytosol | 6.1.1.2 | k141_177_17803_16784 | -
L-Valine:tRNAVal ligase (AMP-forming) | ATP + L-Valine + tRNA(Val) ⇌ PPi + H+ + AMP + L-Valyl-tRNA(Val) | cytosol | 6.1.1.9 | k141_223_5883_8354 or k141_252_19996_17003 | -
L-Aspartate:tRNA(Asp) ligase (AMP-forming) | ATP + L-Aspartate + tRNA(Asp) ⇌ PPi + H+ + AMP + L-Aspartyl-tRNA(Asp) | cytosol | 6.1.1.23, 6.1.1.12 | k141_162_10639_8927 | -
L-Glutamate:tRNA(Glu) ligase (AMP-forming) | ATP + L-Glutamate + tRNA-Glu → PPi + H+ + AMP + L-Glutamyl-tRNA-Glu | cytosol | 6.1.1.17 | k141_73_1501_2910 | -
Lysyl-tRNA synthetase | ATP + L-Lysine + tRNA(Lys) ⇌ PPi + H+ + AMP + L-Lysine-tRNA (Lys) | cytosol | 6.1.1.6 | - | -

Genes: k141_229_3965_5182, k141_79_4850_3075, k141_250_14506_12986, k141_90_7664_6297, k141_73_3325_4689, k141_117_7039_8409, k141_90_8930_7722, k141_223_5883_8354, k141_252_19996_17003, k141_178_5235_3769, k141_140_8534_7539, k141_140_7457_5214, k141_189_3523_2120, k141_194_9224_10954, k141_177_17803_16784, k141_162_10639_8927, k141_73_1501_2910

Subsystem: tRNA charging